# Cardiolipin Biosynthesis CL(20:2(11Z,14Z)/22:5(4Z,7Z,10Z,13Z,16Z)/20:4(5Z,8Z,11Z,14Z)/18:2(9Z,12Z)) (SMP0253653)

Organism: Homo sapiens
Category: Metabolite Pathway / Metabolic

## Summary
Cardiolipin (CL) is an important component of the inner mitochondrial membrane where it constitutes about 20% of the total lipid composition. It is essential for the optimal function of numerous enzymes that are involved in mitochondrial energy metabolism (Wikipedia). Cardiolipin biosynthesis occurs mainly in the mitochondria, but there also exists an alternative synthesis route for CDP-diacylglycerol that takes place in the endoplasmic reticulum. This second route may supplement this pathway. All membrane-localized enzymes are coloured dark green in the image. First, dihydroxyacetone phosphate (or glycerone phosphate) from glycolysis is used by the cytosolic enzyme glycerol-3-phosphate dehydrogenase [NAD(+)] to synthesize sn-glycerol 3-phosphate. Second, the mitochondrial outer membrane enzyme glycerol-3-phosphate acyltransferase esterifies an acyl-group to the sn-1 position of sn-glycerol 3-phosphate to form 1-acyl-sn-glycerol 3-phosphate (lysophosphatidic acid or LPA). Third, the enzyme 1-acyl-sn-glycerol-3-phosphate acyltransferase converts LPA into phosphatidic acid (PA or 1,2-diacyl-sn-glycerol 3-phosphate) by esterifying an acyl-group to the sn-2 position of the glycerol backbone. PA is then transferred to the inner mitochondrial membrane to continue cardiolipin synthesis. Fourth, magnesium-dependent phosphatidate cytidylyltransferase catalyzes the conversion of PA into CDP-diacylglycerol. Fifth, CDP-diacylglycerol--glycerol-3-phosphate 3-phosphatidyltransferase synthesizes phosphatidylglycerophosphate (PGP). Sixth, phosphatidylglycerophosphatase and protein-tyrosine phosphatase dephosphorylates PGP to form phosphatidylglycerol (PG). Last, cardiolipin synthase catalyzes the synthesis of cardiolipin by transferring a phosphatidyl group from a second CDP-diacylglycerol to PG. It requires a divalent metal cation cofactor.

## Reactions among these elements
1. Dihydroxyacetone phosphate + NADH => Glycerol 3-phosphate + NAD; catalyst: Glycerol-3-phosphate dehydrogenase [NAD(+)], cytoplasmic (GPD1)
2. Eicosadienoyl-CoA + Glycerol 3-phosphate => Coenzyme A + LysoPA(20:2(11Z,14Z)/0:0); catalyst: Glycerol-3-phosphate acyltransferase (GPAM)
3. LysoPA(20:2(11Z,14Z)/0:0) + Osbondoyl-CoA => Coenzyme A + PA(20:2(11Z,14Z)/22:5(4Z,7Z,10Z,13Z,16Z)); catalyst: 1-Acyl-sn-glycerol-3-phosphate acyltransferase epsilon

## Proteins
Glycerol-3-phosphate dehydrogenase [NAD(+)], cytoplasmic (GPD1, P21695); 1-Acyl-sn-glycerol-3-phosphate acyltransferase epsilon (AGPAT5, Q9NUQ2); Phosphatidate cytidylyltransferase 2 (CDS2, O95674); CDP-diacylglycerol--glycerol-3-phosphate 3-phosphatidyltransferase, mitochondrial (PGS1, Q32NB8); Phosphatidylglycerophosphatase and protein-tyrosine phosphatase 1 (PTPMT1, Q8WUK0); Cardiolipin synthase (CRLS1, Q9UJA2); Glycerol-3-phosphate acyltransferase

## Genes in the diagram
GPAM

## Metabolites
CDP-DG(20:4(5Z,8Z,11Z,14Z)/18:2(9Z,12Z)); Coenzyme A; Cytidine monophosphate; Cytidine triphosphate; Dihydroxyacetone phosphate; Eicosadienoyl-CoA; Glycerol 3-phosphate; Hydrogen Ion; LysoPA(20:2(11Z,14Z)/0:0); NAD; NADH; Osbondoyl-CoA; PA(20:2(11Z,14Z)/22:5(4Z,7Z,10Z,13Z,16Z)); PG(16:0/16:0); Phosphate; Pyrophosphate; Water

## References
PMID 16678169, PMID 21173190, PMID 22409430, PMID 16460752, PMID 24549054, PMID 7772607, PMID 14702039, PMID 17974005